One subsystem of Nostoc-punctiforme (paromita98/RECONSTRUCTION-OF-GENOME-SCALE-METABOLIC-MODEL), a genome-scale metabolic model of Nostoc punctiforme: 5 reactions.

1. ATP:2-dehydro-3-deoxy-D-gluconate 6-phosphotransferase, EC 2.7.1.178, 2.7.1.45
   ATP + 2-keto-3-deoxygluconate => H+ + ADP + 2-Keto-3-deoxy-6-phosphogluconate  (cytosol)

2. 2-dehydro-3-deoxy-D-gluconate-6-phosphate D-glyceraldehyde-3-phosphate-lyase, EC 4.1.2.55, 4.1.2.14
   2-Keto-3-deoxy-6-phosphogluconate <=> Pyruvate + Glyceraldehyde3-phosphate  (cytosol)

3. 2-dehydro-3-deoxy-D-galactonate-6-phosphate D-glyceraldehyde-3-phosphate-lyase (pyruvate-forming), EC 4.1.2.55, 4.1.2.14
   2-Dehydro-3-deoxy-D-galactonate 6-phosphate <=> Pyruvate + Glyceraldehyde3-phosphate  (cytosol)

4. D-4-Hydroxy-2-oxoglutarate glyoxylate-lyase, EC 4.1.2.55, 4.1.2.14
   (2R)-2-hydroxy-4-oxopentanedioate <=> Pyruvate + Glyoxalate  (cytosol)

5. ATP:2-dehydro-3-deoxy-D-gluconate 6-phosphotransferase, EC 2.7.1.178, 2.7.1.45
   ATP + 2-keto-3-deoxygluconate => H+ + ADP + 2-Dehydro-3-deoxy-D-galactonate 6-phosphate  (cytosol)

Subsystem: D-fructuronate degradation